One subsystem of Burkholderia xenovorans LB400 SEED model (ModelSEED/ProjectNotebooks), a genome-scale metabolic model of Paraburkholderia xenovorans LB400: 9 reactions and 68 genes.

- 2-Oxoglutarate + L-Isoleucine <=> L-Glutamate + 3MOP in the cytosol. L-Isoleucine:2-oxoglutarate aminotransferase (EC 2.6.1.42), encoded by (peg.5181) or (peg.6812).
- TPP + H+ + 3MOP => CO2 + 2-Methyl-1-hydroxybutyl-TPP in the cytosol. rxn07434 (EC 1.2.4.4), encoded by peg.8096 and peg.8097.
- Lipoamide + 2-Methyl-1-hydroxybutyl-TPP <=> TPP + S-(2-Methylbutanoyl)-dihydrolipoamide-E in the cytosol. rxn07435 (EC 1.2.4.4), encoded by peg.8096 and peg.8097.
- Dihydrolipoamide + 2-Methylbutyryl-CoA <=> CoA + S-(2-Methylbutanoyl)-dihydrolipoamide-E in the cytosol. (S)-2-methylbutanoyl-CoA:enzyme N6-(dihydrolipoyl)lysine (EC 2.3.1.168), encoded by peg.8743.
- NAD + 2-methyl-3-hydroxy-butyryl-CoA <=> NADH + H+ + 2-Methylacetoacetyl-CoA in the cytosol. (2S,3S)-3-hydroxy-2-methylbutanoyl-CoA:NAD+ oxidoreductase (EC 1.1.1.35), encoded by peg.5754.
- Acetyl-CoA + Propionyl-CoA <=> CoA + 2-Methylacetoacetyl-CoA in the cytosol. Propanoyl-CoA:acetyl-CoA C-acyltransferase (EC 2.3.1.16), encoded by (peg.2351) or (peg.2358) or (peg.2423) or (peg.3359) or (peg.4327) or (peg.6140) or (peg.6796) or (peg.7377) or (peg.8132) or (peg.8148) or (peg.8430) or (peg.854).
- 2-methyl-3-hydroxy-butyryl-CoA <=> H2O + Tiglyl-CoA in the cytosol. (2S,3S)-3-Hydroxy-2-methylbutanoyl-CoA hydro-liase (EC 4.2.1.17), encoded by (peg.2051) or (peg.2422) or (peg.2735) or (peg.3519) or (peg.3611) or (peg.4101) or (peg.4294) or (peg.4321) or (peg.4328) or (peg.4330) or (peg.4339) or (peg.4341) or (peg.4875) or (peg.5754) or (peg.6492) or (peg.6894) or (peg.7174) or (peg.7376) or (peg.7378) or (peg.7644) or (peg.7993) or (peg.8154) or (peg.8193).
- NAD + Dihydrolipoamide <=> NADH + H+ + Lipoamide in the cytosol. Dihydrolipoamide:NAD+ oxidoreductase (EC 1.8.1.4), encoded by (peg.5606) or (peg.6104) or (peg.6591) or (peg.8094).
- O2 + 2 2-Methylbutyryl-CoA => 2 H2O + 2 Tiglyl-CoA in the cytosol. (S)-2-methylbutanoyl-CoA:oxygen 2,3-oxidoreductase (EC 1.3.99.2), encoded by (peg.1186) or (peg.1639) or (peg.2615) or (peg.2729) or (peg.2734) or (peg.2746) or (peg.3613) or (peg.3693) or (peg.4356) or (peg.4393) or (peg.4488) or (peg.4494) or (peg.5756) or (peg.6143) or (peg.6148) or (peg.6522) or (peg.7146) or (peg.7326) or (peg.7633) or (peg.7647) or (peg.8153) or (peg.8155) or (peg.8168) or (peg.8651).

Genes: peg.5181, peg.6812, peg.5754, peg.2351, peg.2358, peg.2423, peg.3359, peg.4327, peg.6140, peg.6796, peg.7377, peg.8132, peg.8148, peg.8430, peg.854, peg.8096, peg.8097, peg.8743, peg.2051, peg.2422, peg.2735, peg.3519, peg.3611, peg.4101, peg.4294, peg.4321, peg.4328, peg.4330, peg.4339, peg.4341, peg.4875, peg.6492, peg.6894, peg.7174, peg.7376, peg.7378, peg.7644, peg.7993, peg.8154, peg.8193, peg.5606, peg.6104, peg.6591, peg.8094, peg.1186, peg.1639, peg.2615, peg.2729, peg.2734, peg.2746, peg.3613, peg.3693, peg.4356, peg.4393, peg.4488, peg.4494, peg.5756, peg.6143, peg.6148, peg.6522, peg.7146, peg.7326, peg.7633, peg.7647, peg.8153, peg.8155, peg.8168, peg.8651

Subsystem: Isoleucine degradation